# Novobiocin biosynthesis - Ruminococcus sp. FMB-CY1
KEGG pathway ruc00401
Organism: Ruminococcus sp. FMB-CY1 (Prokaryotes > Bacteria > Clostridia > Ruminococcus)
Genes are placed on KEGG's reference pathway by orthology. The organism may not use every step.
Only part of this genome's gene assignments is listed here.
Class: Metabolism > Biosynthesis of other secondary metabolites

[Reactions]
L-Tyrosine <=> 3-(4-Hydroxyphenyl)pyruvate. L-Tyrosine + 2-Oxoglutarate <=> 3-(4-Hydroxyphenyl)pyruvate + L-Glutamate (R00734, EC 2.6.1.9). Catalysed by histidinol-phosphate aminotransferase: hisC (LCN94_02030).
